Biosynthesis of secondary metabolites - Streptomyces rochei (part 1 of 3)
KEGG pathway srj01110
Organism: Streptomyces rochei (Prokaryotes > Bacteria > Actinomycetota > Streptomyces)
Projected from a reference pathway through KEGG orthologs, so not all of it need apply to this organism.
Class: Pathway map

## Valine/isoleucine biosynthesis, pyruvate => valine / 2-oxobutanoate => isoleucine (module M00019, complete in this genome)
(1) Pyruvate <=> (S)-2-Acetolactate. (S)-2-Acetolactate + CO2 <=> 2 Pyruvate (R00226, EC 2.2.1.6). Catalysed by acetolactate synthase I/II/III large subunit: SRO_2319, SRO_4702; acetolactate synthase I/III small subunit: SRO_2318.
(2) (S)-2-Acetolactate <=> 3-Hydroxy-3-methyl-2-oxobutanoic acid (R05071, EC 1.1.1.86). Catalysed by ketol-acid reductoisomerase: SRO_2317.
(3) 3-Hydroxy-3-methyl-2-oxobutanoic acid <=> (R)-2,3-Dihydroxy-3-methylbutanoate. (R)-2,3-Dihydroxy-3-methylbutanoate + NADP+ <=> 3-Hydroxy-3-methyl-2-oxobutanoic acid + NADPH + H+ (R04440, EC 1.1.1.86). Catalysed by ketol-acid reductoisomerase: SRO_2317.
Alternative to steps 2-3: (S)-2-Acetolactate => (R)-2,3-Dihydroxy-3-methylbutanoate. (R)-2,3-Dihydroxy-3-methylbutanoate + NADP+ <=> (S)-2-Acetolactate + NADPH + H+ (R04439, EC 1.1.1.86). Catalysed by ketol-acid reductoisomerase: SRO_2317.
(4) (R)-2,3-Dihydroxy-3-methylbutanoate <=> 3-Methyl-2-oxobutanoic acid. (R)-2,3-Dihydroxy-3-methylbutanoate <=> 3-Methyl-2-oxobutanoic acid + H2O (R04441, EC 4.2.1.9). Catalysed by dihydroxy-acid dehydratase: SRO_3280.
(5) 3-Methyl-2-oxobutanoic acid <=> L-Valine. L-Valine + 2-Oxoglutarate <=> 3-Methyl-2-oxobutanoic acid + L-Glutamate (R01214, EC 2.6.1.42). Catalysed by branched-chain amino acid aminotransferase: SRO_1572, SRO_2307, SRO_5932.
(6) New starting compound: 2-Oxobutanoate <=> (S)-2-Aceto-2-hydroxybutanoate. Pyruvate + 2-Oxobutanoate <=> (S)-2-Aceto-2-hydroxybutanoate + CO2 (R08648, EC 2.2.1.6). Catalysed by acetolactate synthase I/II/III large subunit: SRO_2319, SRO_4702; acetolactate synthase I/III small subunit: SRO_2318.
(7) (S)-2-Aceto-2-hydroxybutanoate <=> (R)-3-Hydroxy-3-methyl-2-oxopentanoate (R05069, EC 1.1.1.86). Catalysed by ketol-acid reductoisomerase: SRO_2317.
(8) (R)-3-Hydroxy-3-methyl-2-oxopentanoate <=> (R)-2,3-Dihydroxy-3-methylpentanoate. (R)-2,3-Dihydroxy-3-methylpentanoate + NADP+ <=> (R)-3-Hydroxy-3-methyl-2-oxopentanoate + NADPH + H+ (R05068, EC 1.1.1.86). Catalysed by ketol-acid reductoisomerase: SRO_2317.
(9) (R)-2,3-Dihydroxy-3-methylpentanoate <=> (S)-3-Methyl-2-oxopentanoic acid. (R)-2,3-Dihydroxy-3-methylpentanoate <=> (S)-3-Methyl-2-oxopentanoic acid + H2O (R05070, EC 4.2.1.9). Catalysed by dihydroxy-acid dehydratase: SRO_3280.
(10) (S)-3-Methyl-2-oxopentanoic acid <=> L-Isoleucine. L-Isoleucine + 2-Oxoglutarate <=> (S)-3-Methyl-2-oxopentanoic acid + L-Glutamate (R02199, EC 2.6.1.42). Catalysed by branched-chain amino acid aminotransferase: SRO_1572, SRO_2307, SRO_5932.

## Histidine biosynthesis, PRPP => histidine (module M00026, complete in this genome)
(1) 5-Phospho-alpha-D-ribose 1-diphosphate <=> 1-(5-Phospho-D-ribosyl)-ATP. 1-(5-Phospho-D-ribosyl)-ATP + Diphosphate <=> ATP + 5-Phospho-alpha-D-ribose 1-diphosphate (R01071, EC 2.4.2.17). Catalysed by ATP phosphoribosyltransferase: SRO_6041.
(2) 1-(5-Phospho-D-ribosyl)-ATP <=> Phosphoribosyl-AMP. 1-(5-Phospho-D-ribosyl)-ATP + H2O <=> Phosphoribosyl-AMP + Diphosphate (R04035, EC 3.6.1.31). Catalysed by phosphoribosyl-ATP pyrophosphohydrolase: SRO_6040.
(3) Phosphoribosyl-AMP <=> 5-(5-Phospho-D-ribosylaminoformimino)-1-(5-phosphoribosyl)-imidazole-4-carboxamide. Phosphoribosyl-AMP + H2O <=> 5-(5-Phospho-D-ribosylaminoformimino)-1-(5-phosphoribosyl)-imidazole-4-carboxamide (R04037, EC 3.5.4.19). Catalysed by phosphoribosyl-AMP cyclohydrolase: SRO_5422.
(4) 5-(5-Phospho-D-ribosylaminoformimino)-1-(5-phosphoribosyl)-imidazole-4-carboxamide <=> N-(5'-Phospho-D-1'-ribulosylformimino)-5-amino-1-(5''-phospho-D-ribosyl)-4-imidazolecarboxamide (R04640, EC 5.3.1.16). Catalysed by phosphoribosyl isomerase A: SRO_5415.
(5) N-(5'-Phospho-D-1'-ribulosylformimino)-5-amino-1-(5''-phospho-D-ribosyl)-4-imidazolecarboxamide <=> D-erythro-1-(Imidazol-4-yl)glycerol 3-phosphate. N-(5'-Phospho-D-1'-ribulosylformimino)-5-amino-1-(5''-phospho-D-ribosyl)-4-imidazolecarboxamide + L-Glutamine <=> D-erythro-1-(Imidazol-4-yl)glycerol 3-phosphate + 1-(5'-Phosphoribosyl)-5-amino-4-imidazolecarboxamide + L-Glutamate (R04558, EC 4.3.2.10). Catalysed by imidazole glycerol-phosphate synthase subunit HisF: SRO_0162, SRO_5417; imidazole glycerol-phosphate synthase subunit HisH: SRO_5414.
(6) D-erythro-1-(Imidazol-4-yl)glycerol 3-phosphate <=> 3-(Imidazol-4-yl)-2-oxopropyl phosphate. D-erythro-1-(Imidazol-4-yl)glycerol 3-phosphate <=> 3-(Imidazol-4-yl)-2-oxopropyl phosphate + H2O (R03457, EC 4.2.1.19). Catalysed by imidazoleglycerol-phosphate dehydratase: SRO_5412.
(7) 3-(Imidazol-4-yl)-2-oxopropyl phosphate <=> L-Histidinol phosphate. L-Histidinol phosphate + 2-Oxoglutarate <=> 3-(Imidazol-4-yl)-2-oxopropyl phosphate + L-Glutamate (R03243, EC 2.6.1.9). Catalysed by histidinol-phosphate aminotransferase: SRO_3732, SRO_5411, SRO_5603.
(8) L-Histidinol phosphate <=> L-Histidinol. L-Histidinol phosphate + H2O <=> L-Histidinol + Orthophosphate (R03013, EC 3.1.3.15). Catalysed by histidinol-phosphatase: SRO_2599.
(9) L-Histidinol <=> L-Histidinal. L-Histidinol + NAD+ <=> L-Histidinal + NADH + H+ (R03012, EC 1.1.1.23). Catalysed by histidinol dehydrogenase: SRO_5410.
(10) L-Histidinal <=> L-Histidine. L-Histidinal + H2O + NAD+ <=> L-Histidine + NADH + H+ (R01163, EC 1.1.1.23). Catalysed by histidinol dehydrogenase: SRO_5410.

## Heme biosynthesis, plants and bacteria, glutamate => heme (module M00121, complete in this genome)
(1) L-Glutamate <=> L-Glutamyl-tRNA(Glu). tRNA(Glu) + L-Glutamate + ATP <=> L-Glutamyl-tRNA(Glu) + Diphosphate + AMP (R05578, EC 6.1.1.17). Catalysed by glutamyl-tRNA synthetase: SRO_2276.
(2) L-Glutamyl-tRNA(Glu) <=> (S)-4-Amino-5-oxopentanoate. L-Glutamyl-tRNA(Glu) + NADPH + H+ <=> (S)-4-Amino-5-oxopentanoate + tRNA(Glu) + NADP+ (R04109, EC 1.2.1.70). Catalysed by glutamyl-tRNA reductase: SRO_3257.
(3) (S)-4-Amino-5-oxopentanoate <=> 5-Aminolevulinate. 5-Aminolevulinate <=> (S)-4-Amino-5-oxopentanoate (R02272, EC 5.4.3.8). Catalysed by glutamate-1-semialdehyde 2,1-aminomutase: SRO_0337, SRO_3200, SRO_6774.
(4) 5-Aminolevulinate <=> Porphobilinogen. 2 5-Aminolevulinate <=> Porphobilinogen + 2 H2O (R00036, EC 4.2.1.24). Catalysed by porphobilinogen synthase: SRO_3247.
(5) Porphobilinogen <=> Hydroxymethylbilane. 4 Porphobilinogen + H2O <=> Hydroxymethylbilane + 4 Ammonia (R00084, EC 2.5.1.61). Catalysed by hydroxymethylbilane synthase: SRO_3256, SRO_6752.
(6) Hydroxymethylbilane <=> Uroporphyrinogen III. Hydroxymethylbilane <=> Uroporphyrinogen III + H2O (R03165, EC 4.2.1.75). Catalysed by uroporphyrinogen III methyltransferase / synthase: SRO_3255.
(7) Uroporphyrinogen III <=> Coproporphyrinogen III. Uroporphyrinogen III <=> Coproporphyrinogen III + 4 CO2 (R03197, EC 4.1.1.37). Catalysed by uroporphyrinogen decarboxylase: SRO_1771.
(8) Coproporphyrinogen III <=> Protoporphyrinogen IX. Coproporphyrinogen III + 2 S-Adenosyl-L-methionine <=> Protoporphyrinogen IX + 2 CO2 + 2 L-Methionine + 2 5'-Deoxyadenosine (R06895, EC 1.3.98.3). Catalysed by oxygen-independent coproporphyrinogen III oxidase: SRO_7045.
(9) Protoporphyrinogen IX <=> Protoporphyrin. Protoporphyrinogen IX + 3 Oxygen <=> Protoporphyrin + 3 Hydrogen peroxide (R03222, EC 1.3.3.4). Catalysed by protoporphyrinogen/coproporphyrinogen III oxidase: SRO_0482, SRO_0828, SRO_1768.
(10) Protoporphyrin <=> Heme. Protoporphyrin + Fe2+ <=> Heme + 2 H+ (R00310, EC 4.98.1.1). Catalysed by protoporphyrin/coproporphyrin ferrochelatase: SRO_1974.

## C5 isoprenoid biosynthesis, non-mevalonate pathway (module M00096, complete in this genome)
(1) D-Glyceraldehyde 3-phosphate + Pyruvate <=> 1-Deoxy-D-xylulose 5-phosphate. Pyruvate + D-Glyceraldehyde 3-phosphate <=> 1-Deoxy-D-xylulose 5-phosphate + CO2 (R05636, EC 2.2.1.7). Catalysed by 1-deoxy-D-xylulose-5-phosphate synthase: SRO_1196, SRO_1780.
(2) 1-Deoxy-D-xylulose 5-phosphate <=> 2-C-Methyl-D-erythritol 4-phosphate. 2-C-Methyl-D-erythritol 4-phosphate + NADP+ <=> 1-Deoxy-D-xylulose 5-phosphate + NADPH + H+ (R05688, EC 1.1.1.267). Catalysed by 1-deoxy-D-xylulose-5-phosphate reductoisomerase: SRO_2154.
(3) 2-C-Methyl-D-erythritol 4-phosphate <=> 4-(Cytidine 5'-diphospho)-2-C-methyl-D-erythritol. 2-C-Methyl-D-erythritol 4-phosphate + CTP <=> 4-(Cytidine 5'-diphospho)-2-C-methyl-D-erythritol + Diphosphate (R05633, EC 2.7.7.60). Catalysed by 2-C-methyl-D-erythritol 4-phosphate cytidylyltransferase: SRO_4023.
(4) 4-(Cytidine 5'-diphospho)-2-C-methyl-D-erythritol <=> 2-Phospho-4-(cytidine 5'-diphospho)-2-C-methyl-D-erythritol. 4-(Cytidine 5'-diphospho)-2-C-methyl-D-erythritol + ATP <=> 2-Phospho-4-(cytidine 5'-diphospho)-2-C-methyl-D-erythritol + ADP (R05634, EC 2.7.1.148). Catalysed by 4-diphosphocytidyl-2-C-methyl-D-erythritol kinase: SRO_4330.
(5) 2-Phospho-4-(cytidine 5'-diphospho)-2-C-methyl-D-erythritol <=> 2-C-Methyl-D-erythritol 2,4-cyclodiphosphate. 2-Phospho-4-(cytidine 5'-diphospho)-2-C-methyl-D-erythritol <=> 2-C-Methyl-D-erythritol 2,4-cyclodiphosphate + CMP (R05637, EC 4.6.1.12). Catalysed by 2-C-methyl-D-erythritol 2,4-cyclodiphosphate synthase: SRO_4024.
(6) 2-C-Methyl-D-erythritol 2,4-cyclodiphosphate <=> 1-Hydroxy-2-methyl-2-butenyl 4-diphosphate. 2-C-Methyl-D-erythritol 2,4-cyclodiphosphate + 2 Reduced ferredoxin <=> 1-Hydroxy-2-methyl-2-butenyl 4-diphosphate + H2O + 2 Oxidized ferredoxin (R08689, EC 1.17.7.1). Catalysed by (E)-4-hydroxy-3-methylbut-2-enyl-diphosphate synthase: SRO_1197, SRO_2152. Alternatively: 1-Hydroxy-2-methyl-2-butenyl 4-diphosphate + H2O + Oxidized flavodoxin <=> 2-C-Methyl-D-erythritol 2,4-cyclodiphosphate + Reduced flavodoxin (R10859, EC 1.17.7.3). Catalysed by (E)-4-hydroxy-3-methylbut-2-enyl-diphosphate synthase: SRO_1197, SRO_2152.
(7) 1-Hydroxy-2-methyl-2-butenyl 4-diphosphate <=> Isopentenyl diphosphate. 1-Hydroxy-2-methyl-2-butenyl 4-diphosphate + 2 Reduced ferredoxin + 2 H+ <=> Isopentenyl diphosphate + 2 Oxidized ferredoxin + H2O (R05884, EC 1.17.7.4). Catalysed by 4-hydroxy-3-methylbut-2-en-1-yl diphosphate reductase: SRO_2076, SRO_2735.
(8) Isopentenyl diphosphate <=> Dimethylallyl diphosphate (R01123, EC 5.3.3.2). Catalysed by isopentenyl-diphosphate Delta-isomerase: SRO_1214.

## Siroheme biosynthesis, glutamyl-tRNA => siroheme (module M00846, complete in this genome)
(1) L-Glutamyl-tRNA(Glu) <=> (S)-4-Amino-5-oxopentanoate. Reaction R04109 (SRO_3257), as in step 2 of module M00121.
(2) (S)-4-Amino-5-oxopentanoate <=> 5-Aminolevulinate. Reaction R02272 (SRO_0337, SRO_3200, SRO_6774), as in step 3 of module M00121.
(3) 5-Aminolevulinate <=> Porphobilinogen. Reaction R00036 (SRO_3247), as in step 4 of module M00121.
(4) Porphobilinogen <=> Hydroxymethylbilane. Reaction R00084 (SRO_3256, SRO_6752), as in step 5 of module M00121.
(5) Hydroxymethylbilane <=> Uroporphyrinogen III. Reaction R03165 (SRO_3255), as in step 6 of module M00121.
(6) Uroporphyrinogen III <=> Precorrin 2. 2 S-Adenosyl-L-methionine + Uroporphyrinogen III <=> 2 S-Adenosyl-L-homocysteine + Precorrin 2 (R03194, EC 2.1.1.107). Catalysed by uroporphyrin-III C-methyltransferase / precorrin-2 dehydrogenase / sirohydrochlorin ferrochelatase: SRO_5925; uroporphyrinogen III methyltransferase / synthase: SRO_3255.
(7) Precorrin 2 <=> Sirohydrochlorin. Precorrin 2 + NAD+ <=> Sirohydrochlorin + NADH + H+ (R03947, EC 1.3.1.76). Catalysed by uroporphyrin-III C-methyltransferase / precorrin-2 dehydrogenase / sirohydrochlorin ferrochelatase: SRO_5925.
(8) Sirohydrochlorin <=> Siroheme. Siroheme + 2 H+ <=> Fe2+ + Sirohydrochlorin (R02864, EC 4.99.1.4). Catalysed by uroporphyrin-III C-methyltransferase / precorrin-2 dehydrogenase / sirohydrochlorin ferrochelatase: SRO_5925.

## Glyoxylate cycle (module M00012, complete in this genome)
(1) Acetyl-CoA + Oxaloacetate <=> Citrate. Citrate + CoA <=> Acetyl-CoA + H2O + Oxaloacetate (R00351, EC 2.3.3.1, 2.3.3.5). Catalysed by citrate synthase: SRO_0441, SRO_0446, SRO_1016, SRO_1993, SRO_1994, SRO_4140, SRO_4737.
(2) Citrate <=> cis-Aconitate. Citrate <=> cis-Aconitate + H2O (R01325, EC 4.2.1.3). Catalysed by aconitate hydratase: SRO_1797.
(3) cis-Aconitate <=> Isocitrate. Isocitrate <=> cis-Aconitate + H2O (R01900, EC 4.2.1.3). Catalysed by aconitate hydratase: SRO_1797.
(4) Isocitrate <=> Glyoxylate. Isocitrate <=> Succinate + Glyoxylate (R00479, EC 4.1.3.1). Catalysed by isocitrate/methylisocitrate lyase: SRO_1011.
(5) Acetyl-CoA + Glyoxylate <=> (S)-Malate. (S)-Malate + CoA <=> Acetyl-CoA + H2O + Glyoxylate (R00472, EC 2.3.3.9). Catalysed by malate synthase: SRO_1012, SRO_1547.
(6) (S)-Malate <=> Oxaloacetate. (S)-Malate + NAD+ <=> Oxaloacetate + NADH + H+ (R00342, EC 1.1.1.37). Catalysed by malate dehydrogenase: SRO_2928.

## Threonine biosynthesis, aspartate => homoserine => threonine (module M00018, complete in this genome)
(1) L-Aspartate <=> 4-Phospho-L-aspartate. ATP + L-Aspartate <=> ADP + 4-Phospho-L-aspartate (R00480, EC 2.7.2.4). Catalysed by aspartate kinase: SRO_3449.
(2) 4-Phospho-L-aspartate <=> L-Aspartate 4-semialdehyde. L-Aspartate 4-semialdehyde + Orthophosphate + NADP+ <=> 4-Phospho-L-aspartate + NADPH + H+ (R02291, EC 1.2.1.11). Catalysed by aspartate-semialdehyde dehydrogenase: SRO_3448, SRO_4804.
(3) L-Aspartate 4-semialdehyde <=> L-Homoserine. L-Homoserine + NAD+ <=> L-Aspartate 4-semialdehyde + NADH + H+ (R01773, EC 1.1.1.3). Catalysed by homoserine dehydrogenase: SRO_2483. Alternatively: L-Homoserine + NADP+ <=> L-Aspartate 4-semialdehyde + NADPH + H+ (R01775, EC 1.1.1.3). Catalysed by homoserine dehydrogenase: SRO_2483.
(4) L-Homoserine <=> O-Phospho-L-homoserine. ATP + L-Homoserine <=> ADP + O-Phospho-L-homoserine (R01771, EC 2.7.1.39). Catalysed by homoserine kinase: SRO_2481.
(5) O-Phospho-L-homoserine <=> L-Threonine. O-Phospho-L-homoserine + H2O <=> L-Threonine + Orthophosphate (R01466, EC 4.2.3.1). Catalysed by threonine synthase: SRO_2482, SRO_4070.

## Lycopene biosynthesis, geranylgeranyl-PP => lycopene (module M00097, complete in this genome)
(1) Geranylgeranyl diphosphate <=> Prephytoene diphosphate. 2 Geranylgeranyl diphosphate <=> Diphosphate + Prephytoene diphosphate (R02065, EC 2.5.1.32). Catalysed by 15-cis-phytoene synthase: SRO_1203, SRO_7457.
(2) Prephytoene diphosphate <=> 15-cis-Phytoene. Prephytoene diphosphate <=> Diphosphate + 15-cis-Phytoene (R04218, EC 2.5.1.32). Catalysed by 15-cis-phytoene synthase: SRO_1203, SRO_7457.
(3) 15-cis-Phytoene <=> 15,9'-dicis-Phytofluene. Reaction R09653. No gene is listed for this step.
(4) 15,9'-dicis-Phytofluene <=> 9,15,9'-tricis-zeta-Carotene. Reaction R09654. No gene is listed for this step.
(5) 9,15,9'-tricis-zeta-Carotene <=> 9,9'-dicis-zeta-Carotene. Reaction R09655. No gene is listed for this step.
(6) 9,9'-dicis-zeta-Carotene <=> 7,9,9'-tricis-Neurosporene. Reaction R09656. No gene is listed for this step.
(7) 7,9,9'-tricis-Neurosporene <=> 7,9,7',9'-tetracis-Lycopene. Reaction R09658. No gene is listed for this step.
(8) 7,9,7',9'-tetracis-Lycopene <=> Lycopene. Reaction R07512. No gene is listed for this step.
(9) From the product of step 2: 15-cis-Phytoene <=> all-trans-Phytofluene. 15-cis-Phytoene + Acceptor <=> all-trans-Phytofluene + Reduced acceptor (R09692, EC 1.3.99.28, 1.3.99.29, 1.3.99.31). Catalysed by phytoene desaturase: SRO_7456.
(10) all-trans-Phytofluene <=> all-trans-zeta-Carotene. all-trans-Phytofluene + Acceptor <=> all-trans-zeta-Carotene + Reduced acceptor (R04787, EC 1.3.99.28, 1.3.99.29, 1.3.99.31). Catalysed by phytoene desaturase: SRO_7456.
(11) all-trans-zeta-Carotene <=> all-trans-Neurosporene. all-trans-zeta-Carotene + Reduced acceptor + Oxygen <=> all-trans-Neurosporene + 2 H2O + Acceptor (R04798, EC 1.3.99.26, 1.3.99.28, 1.3.99.31). Catalysed by phytoene desaturase: SRO_7456.
(12) all-trans-Neurosporene <=> Lycopene. all-trans-Neurosporene + Reduced acceptor + Oxygen <=> Lycopene + Acceptor + 2 H2O (R04800, EC 1.3.99.26, 1.3.99.31). Catalysed by phytoene desaturase: SRO_7456.

## Ornithine-ammonia cycle (module M00978, complete in this genome)
(1) Ammonia <=> L-Glutamine. ATP + L-Glutamate + Ammonia <=> ADP + Orthophosphate + L-Glutamine (R00253, EC 6.3.1.2). Catalysed by glutamine synthetase: SRO_1140, SRO_5230, SRO_5252, SRO_5263, SRO_5857.
(2) L-Glutamine <=> Carbamoyl phosphate. 2 ATP + L-Glutamine + HCO3- + H2O <=> 2 ADP + Orthophosphate + L-Glutamate + Carbamoyl phosphate (R00575, EC 6.3.5.5). Catalysed by carbamoyl-phosphate synthase large subunit: SRO_5993; carbamoyl-phosphate synthase small subunit: SRO_5992.
(3) Carbamoyl phosphate <=> L-Citrulline. Carbamoyl phosphate + L-Ornithine <=> Orthophosphate + L-Citrulline (R01398, EC 2.1.3.3). Catalysed by ornithine carbamoyltransferase: SRO_1562, SRO_1867.
(4) L-Citrulline <=> N-(L-Arginino)succinate. ATP + L-Citrulline + L-Aspartate <=> AMP + Diphosphate + N-(L-Arginino)succinate (R01954, EC 6.3.4.5). Catalysed by argininosuccinate synthase: SRO_5907.
(5) N-(L-Arginino)succinate <=> L-Arginine. N-(L-Arginino)succinate <=> Fumarate + L-Arginine (R01086, EC 4.3.2.1). Catalysed by argininosuccinate lyase: SRO_1334, SRO_1551, SRO_5908.
(6) L-Arginine <=> CO2 + Ammonia. L-Arginine + 2 H2O <=> L-Ornithine + CO2 + 2 Ammonia (R13308, EC 3.5.3.27). Catalysed by arginine dihydrolase: SRO_6239.

## Pantothenate biosynthesis, valine/L-aspartate => pantothenate (module M00119, complete in this genome)
(1) L-Valine <=> 3-Methyl-2-oxobutanoic acid. Reaction R01214 (SRO_1572, SRO_2307, SRO_5932), as in step 5 of module M00019.
(2) 3-Methyl-2-oxobutanoic acid <=> 2-Dehydropantoate. 5,10-Methylenetetrahydrofolate + 3-Methyl-2-oxobutanoic acid + H2O <=> Tetrahydrofolate + 2-Dehydropantoate (R01226, EC 2.1.2.11). Catalysed by 3-methyl-2-oxobutanoate hydroxymethyltransferase: SRO_1584, SRO_5204.
(3) 2-Dehydropantoate <=> (R)-Pantoate. (R)-Pantoate + NADP+ <=> 2-Dehydropantoate + NADPH + H+ (R02472, EC 1.1.1.169). Catalysed by 2-dehydropantoate 2-reductase: SRO_1524, SRO_1718.
(4) New starting compound: L-Aspartate <=> beta-Alanine. L-Aspartate <=> beta-Alanine + CO2 (R00489, EC 4.1.1.11, 4.1.1.15). Catalysed by aspartate 1-decarboxylase: SRO_0934, SRO_3373; glutamate decarboxylase: SRO_3339.
(5) (R)-Pantoate + beta-Alanine <=> Pantothenate. ATP + (R)-Pantoate + beta-Alanine <=> AMP + Diphosphate + Pantothenate (R02473, EC 6.3.2.1). Catalysed by pantoate--beta-alanine ligase: SRO_1589, SRO_3313.

## Leucine biosynthesis, 2-oxoisovalerate => 2-oxoisocaproate (module M00432, complete in this genome)
(1) 3-Methyl-2-oxobutanoic acid + Acetyl-CoA <=> alpha-Isopropylmalate. alpha-Isopropylmalate + CoA <=> Acetyl-CoA + 3-Methyl-2-oxobutanoic acid + H2O (R01213, EC 2.3.3.13). Catalysed by 2-isopropylmalate synthase: SRO_2299, SRO_4929.
(2) alpha-Isopropylmalate <=> (2R,3S)-3-Isopropylmalate. alpha-Isopropylmalate <=> 2-Isopropylmaleate + H2O (R03968, EC 4.2.1.33). Catalysed by 3-isopropylmalate/(R)-2-methylmalate dehydratase large subunit: SRO_2271; 3-isopropylmalate/(R)-2-methylmalate dehydratase small subunit: SRO_2270. Then: (2R,3S)-3-Isopropylmalate <=> 2-Isopropylmaleate + H2O (R04001, EC 4.2.1.33). Catalysed by 3-isopropylmalate/(R)-2-methylmalate dehydratase large subunit: SRO_2271; 3-isopropylmalate/(R)-2-methylmalate dehydratase small subunit: SRO_2270.
(3) (2R,3S)-3-Isopropylmalate => 4-Methyl-2-oxopentanoate. (2R,3S)-3-Isopropylmalate + NAD+ <=> (2S)-2-Isopropyl-3-oxosuccinate + NADH + H+ (R04426, EC 1.1.1.85). Catalysed by 3-isopropylmalate dehydrogenase: SRO_2308. Then: 4-Methyl-2-oxopentanoate + CO2 <=> (2S)-2-Isopropyl-3-oxosuccinate (R01652). Non-enzymatic.

## C10-C20 isoprenoid biosynthesis, bacteria (module M00364, complete in this genome)
(1) Dimethylallyl diphosphate + Isopentenyl diphosphate <=> Geranyl diphosphate. Dimethylallyl diphosphate + Isopentenyl diphosphate <=> Diphosphate + Geranyl diphosphate (R01658, EC 2.5.1.1). Catalysed by geranylgeranyl diphosphate synthase, type I: SRO_0017, SRO_1201, SRO_2566, SRO_7435, SRO_7455, SRO_7552.
(2) Geranyl diphosphate + Isopentenyl diphosphate <=> trans,trans-Farnesyl diphosphate. Geranyl diphosphate + Isopentenyl diphosphate <=> Diphosphate + trans,trans-Farnesyl diphosphate (R02003, EC 2.5.1.10). Catalysed by geranylgeranyl diphosphate synthase, type I: SRO_0017, SRO_1201, SRO_2566, SRO_7435, SRO_7455, SRO_7552.
(3) trans,trans-Farnesyl diphosphate + Isopentenyl diphosphate <=> Geranylgeranyl diphosphate. trans,trans-Farnesyl diphosphate + Isopentenyl diphosphate <=> Diphosphate + Geranylgeranyl diphosphate (R02061, EC 2.5.1.29). Catalysed by geranylgeranyl diphosphate synthase, type I: SRO_0017, SRO_1201, SRO_2566, SRO_7435, SRO_7455, SRO_7552.

## Lysine biosynthesis, DAP aminotransferase pathway, aspartate => lysine (module M00527, partly present)
(1) L-Aspartate <=> 4-Phospho-L-aspartate. Reaction R00480 (SRO_3449), as in step 1 of module M00018.
(2) 4-Phospho-L-aspartate <=> L-Aspartate 4-semialdehyde. Reaction R02291 (SRO_3448, SRO_4804), as in step 2 of module M00018.
(3) L-Aspartate 4-semialdehyde <=> (2S,4S)-4-Hydroxy-2,3,4,5-tetrahydrodipicolinate. L-Aspartate 4-semialdehyde + Pyruvate <=> (2S,4S)-4-Hydroxy-2,3,4,5-tetrahydrodipicolinate + H2O (R10147, EC 4.3.3.7). Catalysed by 4-hydroxy-tetrahydrodipicolinate synthase: SRO_2105, SRO_4934, SRO_5566.
(4) (2S,4S)-4-Hydroxy-2,3,4,5-tetrahydrodipicolinate <=> 2,3,4,5-Tetrahydrodipicolinate. 2,3,4,5-Tetrahydrodipicolinate + NAD+ + H2O <=> (2S,4S)-4-Hydroxy-2,3,4,5-tetrahydrodipicolinate + NADH + H+ (R04198, EC 1.17.1.8). Catalysed by 4-hydroxy-tetrahydrodipicolinate reductase: SRO_2110. Alternatively: 2,3,4,5-Tetrahydrodipicolinate + NADP+ + H2O <=> (2S,4S)-4-Hydroxy-2,3,4,5-tetrahydrodipicolinate + NADPH + H+ (R04199, EC 1.17.1.8). Catalysed by 4-hydroxy-tetrahydrodipicolinate reductase: SRO_2110.
(5) 2,3,4,5-Tetrahydrodipicolinate <=> LL-2,6-Diaminoheptanedioate. Reaction R07613. No gene is listed for this step.
(6) LL-2,6-Diaminoheptanedioate <=> meso-2,6-Diaminoheptanedioate (R02735, EC 5.1.1.7). Catalysed by diaminopimelate epimerase: SRO_2043.
(7) meso-2,6-Diaminoheptanedioate <=> L-Lysine. meso-2,6-Diaminoheptanedioate <=> L-Lysine + CO2 (R00451, EC 4.1.1.20). Catalysed by diaminopimelate decarboxylase: SRO_1452, SRO_2484, SRO_4416.

## Shikimate pathway, phosphoenolpyruvate + erythrose-4P => chorismate (module M00022, partly present)
(1) Phosphoenolpyruvate + D-Erythrose 4-phosphate <=> 2-Dehydro-3-deoxy-D-arabino-heptonate 7-phosphate. Phosphoenolpyruvate + D-Erythrose 4-phosphate + H2O <=> 2-Dehydro-3-deoxy-D-arabino-heptonate 7-phosphate + Orthophosphate (R01826, EC 2.5.1.54). Catalysed by 3-deoxy-7-phosphoheptulonate synthase: SRO_5343.
(2) 2-Dehydro-3-deoxy-D-arabino-heptonate 7-phosphate <=> 3-Dehydroquinate. 2-Dehydro-3-deoxy-D-arabino-heptonate 7-phosphate <=> 3-Dehydroquinate + Orthophosphate (R03083, EC 4.2.3.4). Catalysed by 3-dehydroquinate synthase: SRO_5982.
(3) 3-Dehydroquinate <=> 3-Dehydroshikimate. 3-Dehydroquinate <=> 3-Dehydroshikimate + H2O (R03084, EC 4.2.1.10). Catalysed by 3-dehydroquinate dehydratase II: SRO_5517.
(4) 3-Dehydroshikimate <=> Shikimate. Reaction R02413. No gene is listed for this step.
(5) Shikimate <=> Shikimate 3-phosphate. ATP + Shikimate <=> ADP + Shikimate 3-phosphate (R02412, EC 2.7.1.71). Catalysed by shikimate kinase: SRO_5981.
(6) Shikimate 3-phosphate <=> 5-O-(1-Carboxyvinyl)-3-phosphoshikimate. Phosphoenolpyruvate + Shikimate 3-phosphate <=> Orthophosphate + 5-O-(1-Carboxyvinyl)-3-phosphoshikimate (R03460, EC 2.5.1.19). Catalysed by 3-phosphoshikimate 1-carboxyvinyltransferase: SRO_2594.
(7) 5-O-(1-Carboxyvinyl)-3-phosphoshikimate <=> Chorismate. 5-O-(1-Carboxyvinyl)-3-phosphoshikimate <=> Chorismate + Orthophosphate (R01714, EC 4.2.3.5). Catalysed by chorismate synthase: SRO_5980.

## Tryptophan biosynthesis, chorismate => tryptophan (module M00023, partly present)
(1) Chorismate <=> Anthranilate. Chorismate + Ammonia <=> Anthranilate + Pyruvate + H2O (R00985, EC 4.1.3.27). Catalysed by anthranilate synthase component I: SRO_5423. Alternatively: Chorismate + L-Glutamine <=> Anthranilate + Pyruvate + L-Glutamate (R00986, EC 4.1.3.27). Catalysed by anthranilate synthase component I: SRO_5423.
(2) Anthranilate <=> N-(5-Phospho-D-ribosyl)anthranilate. N-(5-Phospho-D-ribosyl)anthranilate + Diphosphate <=> Anthranilate + 5-Phospho-alpha-D-ribose 1-diphosphate (R01073, EC 2.4.2.18). Catalysed by anthranilate phosphoribosyltransferase: SRO_5316.
(3) N-(5-Phospho-D-ribosyl)anthranilate <=> 1-(2-Carboxyphenylamino)-1-deoxy-D-ribulose 5-phosphate (R03509, EC 5.3.1.24). Catalysed by phosphoribosyl isomerase A: SRO_5415.
(4) 1-(2-Carboxyphenylamino)-1-deoxy-D-ribulose 5-phosphate <=> Indoleglycerol phosphate. 1-(2-Carboxyphenylamino)-1-deoxy-D-ribulose 5-phosphate <=> Indoleglycerol phosphate + CO2 + H2O (R03508, EC 4.1.1.48). Catalysed by indole-3-glycerol phosphate synthase: SRO_5427.
(5) Indoleglycerol phosphate <=> L-Tryptophan. L-Serine + Indoleglycerol phosphate <=> L-Tryptophan + D-Glyceraldehyde 3-phosphate + H2O (R02722, EC 4.2.1.20). Catalysed by tryptophan synthase alpha chain: SRO_5430; tryptophan synthase beta chain: SRO_5429; tryptophan synthase beta chain: SRO_6330.

## Riboflavin biosynthesis, plants and bacteria, GTP => riboflavin/FMN/FAD (module M00125, partly present)
(1) GTP <=> 2,5-Diamino-6-(5-phospho-D-ribosylamino)pyrimidin-4(3H)-one. GTP + 4 H2O <=> Formate + 2,5-Diamino-6-(5-phospho-D-ribosylamino)pyrimidin-4(3H)-one + 2 Orthophosphate (R00425, EC 3.5.4.25). Catalysed by 3,4-dihydroxy 2-butanone 4-phosphate synthase / GTP cyclohydrolase II: SRO_6038.
(2) 2,5-Diamino-6-(5-phospho-D-ribosylamino)pyrimidin-4(3H)-one <=> 5-Amino-6-(5'-phosphoribosylamino)uracil. Reaction R03459. No gene is listed for this step.
(3) 5-Amino-6-(5'-phosphoribosylamino)uracil <=> 5-Amino-6-(5'-phospho-D-ribitylamino)uracil. Reaction R03458. No gene is listed for this step.
(4) 5-Amino-6-(5'-phospho-D-ribitylamino)uracil <=> 5-Amino-6-(1-D-ribitylamino)uracil. Reaction R07280. No gene is listed for this step.
(5) New starting compound: D-Ribulose 5-phosphate <=> L-3,4-Dihydroxybutan-2-one 4-phosphate. D-Ribulose 5-phosphate <=> L-3,4-Dihydroxybutan-2-one 4-phosphate + Formate (R07281, EC 4.1.99.12). Catalysed by 3,4-dihydroxy 2-butanone 4-phosphate synthase / GTP cyclohydrolase II: SRO_6038.
(6) 5-Amino-6-(1-D-ribitylamino)uracil + L-3,4-Dihydroxybutan-2-one 4-phosphate <=> 6,7-Dimethyl-8-(D-ribityl)lumazine. 5-Amino-6-(1-D-ribitylamino)uracil + L-3,4-Dihydroxybutan-2-one 4-phosphate <=> 6,7-Dimethyl-8-(D-ribityl)lumazine + 2 H2O + Orthophosphate (R04457, EC 2.5.1.78). Catalysed by 6,7-dimethyl-8-ribityllumazine synthase: SRO_6039.
(7) 6,7-Dimethyl-8-(D-ribityl)lumazine <=> Riboflavin. 2 6,7-Dimethyl-8-(D-ribityl)lumazine <=> Riboflavin + 5-Amino-6-(1-D-ribitylamino)uracil (R00066, EC 2.5.1.9). Catalysed by riboflavin synthase: SRO_6036.
(8) Riboflavin <=> FMN. ATP + Riboflavin <=> ADP + FMN (R00549, EC 2.7.1.26). Catalysed by riboflavin kinase / FMN adenylyltransferase: SRO_2132.
(9) FMN <=> FAD. ATP + FMN <=> Diphosphate + FAD (R00161, EC 2.7.7.2). Catalysed by riboflavin kinase / FMN adenylyltransferase: SRO_2132.

## Trehalose biosynthesis, D-glucose-1P => trehalose (module M00565, partly present)
(1) D-Glucose 1-phosphate <=> ADP-glucose. Reaction R00948. No gene is listed for this step.
(2) ADP-glucose <=> Amylose. Reaction R02421. No gene is listed for this step.
(3) Amylose <=> Starch (R02110, EC 2.4.1.18). Catalysed by 1,4-alpha-glucan branching enzyme: SRO_2402, SRO_6738.
(4) Starch <=> Maltodextrin. Starch + n H2O <=> (n+1) Maltodextrin (R11261, EC 3.2.1.68). Catalysed by isoamylase: SRO_1723, SRO_2380, SRO_6744, SRO_7326.
(5) Maltodextrin <=> 1-alpha-D-[(1->4)-alpha-D-Glucosyl](n-1)-alpha-D-glucopyranoside (R01824, EC 5.4.99.15). Catalysed by (1->4)-alpha-D-glucan 1-alpha-D-glucosylmutase: SRO_1724.
(6) 1-alpha-D-[(1->4)-alpha-D-Glucosyl](n-1)-alpha-D-glucopyranoside <=> alpha,alpha-Trehalose. 1-alpha-D-[(1->4)-alpha-D-Glucosyl](n-1)-alpha-D-glucopyranoside + H2O <=> alpha,alpha-Trehalose + Maltodextrin (R11256, EC 3.2.1.141). Catalysed by maltooligosyltrehalose trehalohydrolase: SRO_1730.

## Phenylalanine biosynthesis, chorismate => phenylpyruvate => phenylalanine (module M00024, partly present)
(1) Chorismate <=> Prephenate (R01715, EC 5.4.99.5). Catalysed by chorismate mutase: SRO_5459; chorismate mutase: SRO_2966; chorismate mutase: SRO_5708.
(2) Prephenate <=> Phenylpyruvate. Prephenate <=> Phenylpyruvate + H2O + CO2 (R01373, EC 4.2.1.51). Catalysed by prephenate dehydratase: SRO_3748.
(3) Phenylpyruvate <=> L-Phenylalanine. L-Phenylalanine + 2-Oxoglutarate <=> Phenylpyruvate + L-Glutamate (R00694, EC 2.6.1.1, 2.6.1.9). Catalysed by aspartate aminotransferase: SRO_2491, SRO_3078; histidinol-phosphate aminotransferase: SRO_3732, SRO_5411, SRO_5603.

## Ergothioneine biosynthesis, bacteria, histidine => ergothioneine (module M01062, partly present)
(1) L-Glutamate + L-Cysteine => gamma-L-Glutamyl-L-cysteine. ATP + L-Glutamate + L-Cysteine <=> ADP + Orthophosphate + gamma-L-Glutamyl-L-cysteine (R00894, EC 6.3.2.2). Catalysed by glutamate---cysteine ligase: SRO_0885.
(2) New starting compound: L-Histidine => Hercynine. L-Histidine + 3 S-Adenosyl-L-methionine + H+ <=> Hercynine + 3 S-Adenosyl-L-homocysteine (R01169, EC 2.1.1.44). Catalysed by L-histidine Nalpha-methyltransferase: SRO_0888.
(3) gamma-L-Glutamyl-L-cysteine + Hercynine => gamma-L-Glutamyl-S-(hercyn-2-yl)-L-cysteine S-oxide. Hercynine + gamma-L-Glutamyl-L-cysteine + Oxygen <=> gamma-L-Glutamyl-S-(hercyn-2-yl)-L-cysteine S-oxide + H2O (R11013, EC 1.14.99.50). Catalysed by gamma-glutamyl hercynylcysteine S-oxide synthase: SRO_0886.
(4) gamma-L-Glutamyl-S-(hercyn-2-yl)-L-cysteine S-oxide => S-(Hercyn-2-yl)-L-cysteine S-oxide. gamma-L-Glutamyl-S-(hercyn-2-yl)-L-cysteine S-oxide + H2O <=> S-(Hercyn-2-yl)-L-cysteine S-oxide + L-Glutamate (R11021, EC 3.5.1.118). Catalysed by gamma-glutamyl hercynylcysteine S-oxide hydrolase: SRO_0887.
(5) S-(Hercyn-2-yl)-L-cysteine S-oxide => Ergothioneine. Reaction R11023. No gene is listed for this step.

## Zeaxanthin biosynthesis, lycopene => beta-carotene => zeaxanthin (module M01045, partly present)
(1) Lycopene <=> gamma-Carotene (R05341, EC 5.5.1.19). Catalysed by lycopene beta-cyclase: SRO_7454.
(2) gamma-Carotene <=> beta-Carotene (R03824, EC 5.5.1.19). Catalysed by lycopene beta-cyclase: SRO_7454.
(3) beta-Carotene <=> beta-Cryptoxanthin. Reaction R07558. No gene is listed for this step.
(4) beta-Cryptoxanthin <=> Zeaxanthin. Reaction R07559. No gene is listed for this step.

## Further reactions
OPC8-CoA <=> trans-2-Enoyl-OPC8-CoA. OPC8-CoA + FAD <=> trans-2-Enoyl-OPC8-CoA + FADH2 (R07888, EC 1.3.3.6). Catalysed by acyl-CoA oxidase: SRO_2080, SRO_7361.
3-Oxo-OPC8-CoA <=> OPC6-CoA. OPC6-CoA + Acetyl-CoA <=> CoA + 3-Oxo-OPC8-CoA (R07891, EC 2.3.1.16). Catalysed by acetyl-CoA acyltransferase: SRO_5109, SRO_5449, SRO_1775, SRO_5138, SRO_6157.
OPC6-CoA <=> trans-2-Enoyl-OPC6-CoA. OPC6-CoA + FAD <=> trans-2-Enoyl-OPC6-CoA + FADH2 (R07892, EC 1.3.3.6). Catalysed by acyl-CoA oxidase: SRO_2080, SRO_7361.
3-Oxo-OPC6-CoA <=> OPC4-CoA. OPC4-CoA + Acetyl-CoA <=> CoA + 3-Oxo-OPC6-CoA (R07895, EC 2.3.1.16). Catalysed by acetyl-CoA acyltransferase: SRO_5109, SRO_5449, SRO_1775, SRO_5138, SRO_6157.
OPC4-CoA <=> trans-2-Enoyl-OPC4-CoA. OPC4-CoA + FAD <=> trans-2-Enoyl-OPC4-CoA + FADH2 (R07896, EC 1.3.3.6). Catalysed by acyl-CoA oxidase: SRO_2080, SRO_7361.
3-Oxo-OPC4-CoA <=> (+)-7-Isojasmonic acid CoA. (+)-7-Isojasmonic acid CoA + Acetyl-CoA <=> CoA + 3-Oxo-OPC4-CoA (R07899, EC 2.3.1.16). Catalysed by acetyl-CoA acyltransferase: SRO_5109, SRO_5449, SRO_1775, SRO_5138, SRO_6157.
Acetyl-CoA <=> Acetoacetyl-CoA. 2 Acetyl-CoA <=> CoA + Acetoacetyl-CoA (R00238, EC 2.3.1.16, 2.3.1.9). Catalysed by acetyl-CoA C-acetyltransferase: SRO_1232, SRO_2438, SRO_4393, SRO_5109, SRO_5449, SRO_6658; acetyl-CoA acyltransferase: SRO_5109, SRO_5449, SRO_1775, SRO_5138, SRO_6157.
